Cardiolipin Biosynthesis CL(i-13:0/15:0/17:0/a-25:0) (SMP0680105)

Organism: Rattus norvegicus
Category: Metabolite Pathway / Metabolic
Propagated by homology from SMP0232680

Summary
Cardiolipin (CL) is an important component of the inner mitochondrial membrane where it constitutes about 20% of the total lipid composition. It is essential for the optimal function of numerous enzymes that are involved in mitochondrial energy metabolism (Wikipedia). Cardiolipin biosynthesis occurs mainly in the mitochondria, but there also exists an alternative synthesis route for CDP-diacylglycerol that takes place in the endoplasmic reticulum. This second route may supplement this pathway. All membrane-localized enzymes are coloured dark green in the image. First, dihydroxyacetone phosphate (or glycerone phosphate) from glycolysis is used by the cytosolic enzyme glycerol-3-phosphate dehydrogenase [NAD(+)] to synthesize sn-glycerol 3-phosphate. Second, the mitochondrial outer membrane enzyme glycerol-3-phosphate acyltransferase esterifies an acyl-group to the sn-1 position of sn-glycerol 3-phosphate to form 1-acyl-sn-glycerol 3-phosphate (lysophosphatidic acid or LPA). Third, the enzyme 1-acyl-sn-glycerol-3-phosphate acyltransferase converts LPA into phosphatidic acid (PA or 1,2-diacyl-sn-glycerol 3-phosphate) by esterifying an acyl-group to the sn-2 position of the glycerol backbone. PA is then transferred to the inner mitochondrial membrane to continue cardiolipin synthesis. Fourth, magnesium-dependent phosphatidate cytidylyltransferase catalyzes the conversion of PA into CDP-diacylglycerol. Fifth, CDP-diacylglycerol--glycerol-3-phosphate 3-phosphatidyltransferase synthesizes phosphatidylglycerophosphate (PGP). Sixth, phosphatidylglycerophosphatase and protein-tyrosine phosphatase dephosphorylates PGP to form phosphatidylglycerol (PG). Last, cardiolipin synthase catalyzes the synthesis of cardiolipin by transferring a phosphatidyl group from a second CDP-diacylglycerol to PG. It requires a divalent metal cation cofactor.

References
PMID 15057822, PMID 22673903, PMID 15489334, PMID 15632090